Reactions with no subsystem in an organism or community that the file does not name
Subsystem of iAPECO1_1312 (pascalaldo/bigg_models_data), a genome-scale metabolic model of an organism or community that the file does not name. It holds 21 reactions and 25 genes.

- protein disulfide isomerase II (oxidized) + 2 Reduced glutathione → protein disulfide isomerase II (reduced) + Oxidized glutathione in the periplasm. DsbC:glutathione thiotransferase, encoded by APECO1_3634.
- fused thiol:disulfide interchange protein (oxidized) + Reduced thioredoxin → fused thiol:disulfide interchange protein (reduced) + Oxidized thioredoxin in the cytosol. DsbD reductase, encoded by (APECO1_2252 and APECO1_3950) or (APECO1_2252 and trxA).
- periplasmic disulfide isomerase/thiol-disulphide oxidase (oxidized) + 2 Reduced glutathione → periplasmic disulfide isomerase/thiol-disulphide oxidase (reduced) + Oxidized glutathione in the periplasm. DsbG:glutathione thiotransferase, encoded by APECO1_1445.
- glutaredoxin (oxidized) + 2 Reduced glutathione → glutaredoxin (reduced) + Oxidized glutathione in the cytosol. glutaredoxin reductase (EC 1.8.4.2), encoded by APECO1_146 or grxC or APECO1_735 or APECO1_1244.
- L-Lactate + Ubiquinone-8 → Pyruvate + Ubiquinol-8 in the cytosol. L-Lactate dehydrogenase (ubiquinone), encoded by APECO1_2850 or (APECO1_1688 and ykgF and APECO1_1686).
- L-Lactate + Menaquinone 8 → Menaquinol 8 + Pyruvate in the cytosol. L-Lactate dehydrogenase (menaquinone), encoded by APECO1_2850 or (APECO1_1688 and ykgF and APECO1_1686).
- 0.000223 10-Formyltetrahydrofolate [cytosol] + 0.000223 2-Demethylmenaquinol 8 [cytosol] + 2.5e-05 [2Fe-2S] iron-sulfur cluster [cytosol] + 0.000248 [4Fe-4S] iron-sulfur cluster [cytosol] + 0.000223 5-Methyltetrahydrofolate [cytosol] + 0.000279 Acetyl-CoA [cytosol] + 0.000223 Adenosylcobalamin [cytosol] + 0.499149 L-Alanine [cytosol] + 0.000223 S-Adenosyl-L-methionine [cytosol] + 0.28742 L-Arginine [cytosol] + 0.234232 L-Asparagine [cytosol] + 0.234232 L-Aspartate [cytosol] + 54.12 ATP [cytosol] + 0.000116 bis-molybdopterin guanine dinucleotide [cytosol] + 2e-06 Biotin [cytosol] + 0.004952 Calcium [cytosol] + 0.000223 chorismate [cytosol] + 0.004952 Chloride [cytosol] + 0.002944 cardiolipin (tetrahexadecanoyl, n-C16:0) [periplasm] + 0.00229 cardiolipin (tetrahexadec-9-enoyl, n-C16:1) [periplasm] + 0.00118 cardiolipin (tetraoctadec-11-enoyl, n-C18:1) [periplasm] + 0.000168 CoA [cytosol] + 2.4e-05 Co2+ [cytosol] + 0.008151 core oligosaccharide lipid A [extracellular space] + 0.129799 CTP [cytosol] + 0.000674 Cu2+ [cytosol] + 0.088988 L-Cysteine [cytosol] + 0.024805 dATP [cytosol] + 0.025612 dCTP [cytosol] + 0.025612 dGTP [cytosol] + 0.024805 dTTP [cytosol] + 0.000223 Enterochelin [cytosol] + 0.000223 FAD [cytosol] + 0.006388 Fe2+ [cytosol] + 0.007428 Fe3+ [cytosol] + 0.255712 L-Glutamine [cytosol] + 0.255712 L-Glutamate [cytosol] + 0.595297 Glycine [cytosol] + 0.154187 Glycogen [cytosol] + 0.000223 Reduced glutathione [cytosol] + 0.209121 GTP [cytosol] + 48.7529 H2O [cytosol] + 0.000223 Heme O [cytosol] + 0.092056 L-Histidine [cytosol] + 0.282306 L-Isoleucine [cytosol] + 0.18569 potassium [cytosol] + 0.437778 L-Leucine [cytosol] + 3e-06 lipoate (protein bound) [cytosol] + 0.333448 L-Lysine [cytosol] + 3.1e-05 Malonyl-CoA [cytosol] + 0.149336 L-Methionine [cytosol] + 0.008253 magnesium [cytosol] + 0.000223 5,10-Methylenetetrahydrofolate [cytosol] + 0.000658 Mn2+ [cytosol] + 7e-06 Molybdate [cytosol] + 7e-06 molybdopterin cytosine dinucleotide [cytosol] + 7e-06 molybdopterin guanine dinucleotide [cytosol] + 0.000223 Menaquinol 8 [cytosol] + 0.001345 two linked disacharide tripeptide murein units (uncrosslinked, middle of chain) [periplasm] + 0.000605 two disacharide linked murein units, tripeptide crosslinked tetrapeptide (A2pm->D-ala) (middle of chain) [periplasm] + 0.005381 two linked disacharide tetrapeptide murein units (uncrosslinked, middle of chain) [periplasm] + 0.005448 two disacharide linked murein units, tetrapeptide corsslinked tetrapeptide (A2pm->D-ala) (middle of chain) [periplasm] + 0.000673 three disacharide linked murein units (tetrapeptide crosslinked tetrapeptide (A2pm->D-ala) & tetrapeptide corsslinked tetrapeptide (A2pm->D-ala)) (middle of chain) [periplasm] + 0.001787 NAD+ [cytosol] + 4.5e-05 NADH [cytosol] + 0.000112 NADP+ [cytosol] + 0.000335 NADPH [cytosol] + 0.012379 Ammonium [cytosol] + 0.000307 nickel [cytosol] + 0.012366 phosphatidylethanolamine (dihexadecanoyl, n-C16:0) [cytosol] + 0.031798 phosphatidylethanolamine (dihexadecanoyl, n-C16:0) [periplasm] + 0.009618 phosphatidylethanolamine (dihexadec-9enoyl, n-C16:1) [cytosol] + 0.024732 phosphatidylethanolamine (dihexadec-9enoyl, n-C16:1) [periplasm] + 0.004957 phosphatidylethanolamine (dioctadec-11-enoyl, n-C18:1) [cytosol] + 0.012747 phosphatidylethanolamine (dioctadec-11-enoyl, n-C18:1) [periplasm] + 0.005707 Phosphatidylglycerol (dihexadecanoyl, n-C16:0) [cytosol] + 0.004892 Phosphatidylglycerol (dihexadecanoyl, n-C16:0) [periplasm] + 0.004439 Phosphatidylglycerol (dihexadec-9-enoyl, n-C16:1) [cytosol] + 0.003805 Phosphatidylglycerol (dihexadec-9-enoyl, n-C16:1) [periplasm] + 0.002288 Phosphatidylglycerol (dioctadec-11-enoyl, n-C18:1) [cytosol] + 0.001961 Phosphatidylglycerol (dioctadec-11-enoyl, n-C18:1) [periplasm] + 0.180021 L-Phenylalanine [cytosol] + 0.000223 Protoheme [cytosol] + 0.214798 L-Proline [cytosol] + 0.03327 Putrescine [cytosol] + 0.000223 Pyridoxal 5'-phosphate [cytosol] + 0.000223 Ubiquinol-8 [cytosol] + 0.000223 Riboflavin [cytosol] + 0.209684 L-Serine [cytosol] + 0.000223 Siroheme [cytosol] + 0.004126 Sulfate [cytosol] + 0.006744 Spermidine [cytosol] + 9.8e-05 Succinyl-CoA [cytosol] + 0.000223 5,6,7,8-Tetrahydrofolate [cytosol] + 0.000223 Thiamine diphosphate [cytosol] + 0.246506 L-Threonine [cytosol] + 0.055234 L-Tryptophan [cytosol] + 0.133993 L-Tyrosine [cytosol] + 5.5e-05 Undecaprenyl diphosphate [cytosol] + 0.140101 UTP [cytosol] + 0.411184 L-Valine [cytosol] + 0.000324 Zinc [cytosol] → 53.95 ADP [cytosol] + 53.95 H+ [cytosol] + 53.9459 Phosphate [cytosol] + 0.749831 Diphosphate [cytosol]. E. coli biomass objective function (iJO1366) - WT - with 53.95 GAM estimate, no gene assigned.
- H2O + Phosphonate → H2 + Phosphate in the periplasm. Phosphonate hydrogenase (periplasm), encoded by APECO1_1625.
- 2 H+ + 2 Superoxide anion → Hydrogen peroxide + O2 in the periplasm. superoxide dismutase (EC 1.15.1.1), encoded by APECO1_728. Closed in the default model.
- L-Arginine + H2O → L-Citrulline + Ammonium in the cytosol. Arginine deiminase, encoded by APECO1_2142.
- H2O + Urocanate → 4-Imidazolone-5-propanoate in the cytosol. urocanate hydratase, no gene assigned. Closed in the default model.
- flavodoxin-oxidized + H+ + NADPH → flavodoxin-reduced + NADP+ in the cytosol. flavodoxin reductase NADPH (EC 1.19.1.1, 1.19.1.), encoded by (APECO1_1380 and APECO1_2545) or (APECO1_3632 and APECO1_2545).
- 2 Reduced glutathione + Hydrogen peroxide → Oxidized glutathione + 2 H2O in the cytosol. glutathione peroxidase, encoded by APECO1_785.
- Octadecenoyl-CoA (n-C18:1CoA) → trans-Octadec-2-enoyl-CoA in the cytosol. Octadecenoyl coa cis trans isomerization, encoded by APECO1_2611.
- 3-Methyl-2-oxobutanoate + L-Alanine → Pyruvate + L-Valine in the cytosol. Valine pyruvate aminotransferase, encoded by APECO1_2878.
- 0.000223 10-Formyltetrahydrofolate [cytosol] + 2.6e-05 [2Fe-2S] iron-sulfur cluster [cytosol] + 0.000223 2-Octaprenyl-6-hydroxyphenol [cytosol] + 0.00026 [4Fe-4S] iron-sulfur cluster [cytosol] + 0.513689 L-Alanine [cytosol] + 0.000223 S-Adenosyl-L-methionine [cytosol] + 0.295792 L-Arginine [cytosol] + 0.241055 L-Asparagine [cytosol] + 0.241055 L-Aspartate [cytosol] + 54.1248 ATP [cytosol] + 0.000122 bis-molybdopterin guanine dinucleotide [cytosol] + 2e-06 Biotin [cytosol] + 0.005205 Calcium [cytosol] + 0.005205 Chloride [cytosol] + 0.000576 CoA [cytosol] + 2.5e-05 Co2+ [cytosol] + 0.133508 CTP [cytosol] + 0.000709 Cu2+ [cytosol] + 0.09158 L-Cysteine [cytosol] + 0.026166 dATP [cytosol] + 0.027017 dCTP [cytosol] + 0.027017 dGTP [cytosol] + 0.026166 dTTP [cytosol] + 0.000223 FAD [cytosol] + 0.006715 Fe2+ [cytosol] + 0.007808 Fe3+ [cytosol] + 0.26316 L-Glutamine [cytosol] + 0.26316 L-Glutamate [cytosol] + 0.612638 Glycine [cytosol] + 0.215096 GTP [cytosol] + 48.6015 H2O [cytosol] + 0.094738 L-Histidine [cytosol] + 0.290529 L-Isoleucine [cytosol] + 0.195193 potassium [cytosol] + 0.019456 KDO(2)-lipid IV(A) [extracellular space] + 0.450531 L-Leucine [cytosol] + 0.343161 L-Lysine [cytosol] + 0.153686 L-Methionine [cytosol] + 0.008675 magnesium [cytosol] + 0.000223 5,10-Methylenetetrahydrofolate [cytosol] + 0.000691 Mn2+ [cytosol] + 7e-06 Molybdate [cytosol] + 0.013894 two disacharide linked murein units, pentapeptide crosslinked tetrapeptide (A2pm->D-ala) (middle of chain) [periplasm] + 0.001831 NAD+ [cytosol] + 0.000447 NADP+ [cytosol] + 0.013013 Ammonium [cytosol] + 0.000323 nickel [cytosol] + 0.017868 phosphatidylethanolamine (dihexadecanoyl, n-C16:0) [cytosol] + 0.045946 phosphatidylethanolamine (dihexadecanoyl, n-C16:0) [periplasm] + 0.054154 phosphatidylethanolamine (dihexadec-9enoyl, n-C16:1) [cytosol] + 0.02106 phosphatidylethanolamine (dihexadec-9enoyl, n-C16:1) [periplasm] + 0.185265 L-Phenylalanine [cytosol] + 0.000223 Protoheme [cytosol] + 0.221055 L-Proline [cytosol] + 0.000223 Pyridoxal 5'-phosphate [cytosol] + 0.000223 Riboflavin [cytosol] + 0.215792 L-Serine [cytosol] + 0.000223 Siroheme [cytosol] + 0.004338 Sulfate [cytosol] + 0.000223 5,6,7,8-Tetrahydrofolate [cytosol] + 0.000223 Thiamine diphosphate [cytosol] + 0.253687 L-Threonine [cytosol] + 0.056843 L-Tryptophan [cytosol] + 0.137896 L-Tyrosine [cytosol] + 5.5e-05 Undecaprenyl diphosphate [cytosol] + 0.144104 UTP [cytosol] + 0.423162 L-Valine [cytosol] + 0.000341 Zinc [cytosol] → 53.95 ADP [cytosol] + 53.95 H+ [cytosol] + 53.9457 Phosphate [cytosol] + 0.773903 Diphosphate [cytosol]. E. coli biomass objective function (iJO1366) - core - with 53.95 GAM estimate, no gene assigned.
- Tetradecenoyl-CoA (n-C14:1CoA) → trans-Tetradec-2-enoyl-CoA in the cytosol. tetradecenoyl coa cis trans isomerization, encoded by APECO1_2611.
- ATP + dAMP ⇌ ADP + dADP in the cytosol. adenylate kinase, encoded by APECO1_1541.
- D-Fructose 1,6-bisphosphate + Methylglyoxal → 6-deoxy-5-ketofructose 1-phosphate + Glyceraldehyde 3-phosphate in the cytosol. 6 deoxy 5 ketofructose 1 phosphate synthase 2 (from fdp) (EC 2.2.1.11), encoded by APECO1_2966.
- Dodecanoyl-CoA (n-C12:0CoA) + NAD+ → trans-Dodec-2-enoyl-CoA + H+ + NADH in the cytosol. acyl-CoA dehydrogenase (dodecanoyl-CoA), encoded by APECO1_1746.
- Decanoyl-CoA (n-C10:0CoA) + NAD+ → trans-Dec-2-enoyl-CoA + H+ + NADH in the cytosol. acyl-CoA dehydrogenase (decanoyl-CoA) (EC 1.3.99.3), encoded by APECO1_1746.

Genes: APECO1_3634, APECO1_2252, APECO1_3950, trxA, APECO1_1445, APECO1_146, grxC, APECO1_735, APECO1_1244, APECO1_2850, APECO1_1688, ykgF, APECO1_1686, APECO1_1625, APECO1_728, APECO1_2142, APECO1_1380, APECO1_2545, APECO1_3632, APECO1_785, APECO1_2611, APECO1_2878, APECO1_1541, APECO1_2966, APECO1_1746